Cardiolipin Biosynthesis CL(a-13:0/i-13:0/i-17:0/i-24:0) (SMP0045790, PW046696)

Organism: Homo sapiens
Category: Disease

Description:
Cardiolipin (CL) is an important component of the inner mitochondrial membrane where it constitutes about 20% of the total lipid composition. It is essential for the optimal function of numerous enzymes that are involved in mitochondrial energy metabolism. (Wikipedia) Cardiolipin biosynthesis occurs mainly in the mitochondria, but there also exists an alternative synthesis route for CDP-diacylglycerol that takes place in the endoplasmic reticulum. This second route may supplement this pathway. All membrane-localized enzymes are coloured dark green in the image. First, dihydroxyacetone phosphate (or glycerone phosphate) from glycolysis is used by the cytosolic enzyme glycerol-3-phosphate dehydrogenase [NAD(+)] to synthesize sn-glycerol 3-phosphate. Second, the mitochondrial outer membrane enzyme glycerol-3-phosphate acyltransferase esterifies an acyl-group to the sn-1 position of sn-glycerol 3-phosphate to form 1-acyl-sn-glycerol 3-phosphate (lysophosphatidic acid or LPA). Third, the enzyme 1-acyl-sn-glycerol-3-phosphate acyltransferase converts LPA into phosphatidic acid (PA or 1,2-diacyl-sn-glycerol 3-phosphate) by esterifying an acyl-group to the sn-2 position of the glycerol backbone. PA is then transferred to the inner mitochondrial membrane to continue cardiolipin synthesis. Fourth, magnesium-dependent phosphatidate cytidylyltransferase catalyzes the conversion of PA into CDP-diacylglycerol. Fifth, CDP-diacylglycerol--glycerol-3-phosphate 3-phosphatidyltransferase synthesizes phosphatidylglycerophosphate (PGP). Sixth, phosphatidylglycerophosphatase and protein-tyrosine phosphatase dephosphorylates PGP to form phosphatidylglycerol (PG). Last, cardiolipin synthase catalyzes the synthesis of cardiolipin by transferring a phosphatidyl group from a second CDP-diacylglycerol to PG. It requires a divalent metal cation cofactor. Newly synthesized cardiolipins undergo remodeling, a process carried out by the enzyme tafazzin. A mutated tafazzin gene disrupts this post-synthetic remodeling and causes Barth syndrome (BTHS), an X-linked human disease (PMID: 16973164). BTHS patients seem to lack acyl specificity and consequently, many potential cardiolipin species can exist (PMID: 16226238).

Proteins:
Phosphatidate cytidylyltransferase 2 (CDS2, O95674); Cardiolipin synthase (CRLS1, Q9UJA2); CDP-diacylglycerol--glycerol-3-phosphate 3-phosphatidyltransferase, mitochondrial (PGS1, Q32NB8); Glycerol-3-phosphate acyltransferase 1, mitochondrial (GPAM, Q9HCL2); Glycerol-3-phosphate dehydrogenase [NAD(+)], cytoplasmic (GPD1, P21695); Phosphatidylglycerophosphatase and protein-tyrosine phosphatase 1 (PTPMT1, Q8WUK0); 1-acyl-sn-glycerol-3-phosphate acyltransferase epsilon (AGPAT5, Q9NUQ2)

Metabolites:
Anteisotridecanoyl-CoA; CDP-DG(a-13:0/i-13:0); CDP-DG(i-17:0/i-24:0); CL(a-13:0/i-13:0/i-17:0/i-24:0); Coenzyme A; Cytidine monophosphate; Cytidine triphosphate; Dihydroxyacetone phosphate; Glycerol 3-phosphate; Hydrogen Ion; Isotridecanoyl-CoA; LPA(a-13:0/0:0); NAD; NADH; PA(a-13:0/i-13:0); PG(a-13:0/i-13:0); PGP(a-13:0/i-13:0); Phosphate; Pyrophosphate; Water

Reactions:
1. NADH + Dihydroxyacetone phosphate + Hydrogen Ion => NAD + Glycerol 3-phosphate; catalyst: Glycerol-3-phosphate dehydrogenase [NAD(+)], cytoplasmic (GPD1)
2. Anteisotridecanoyl-CoA + Glycerol 3-phosphate => Coenzyme A + LPA(a-13:0/0:0); catalyst: Glycerol-3-phosphate acyltransferase 1, mitochondrial (GPAM)
3. LPA(a-13:0/0:0) + Isotridecanoyl-CoA => Coenzyme A + PA(a-13:0/i-13:0); catalyst: 1-acyl-sn-glycerol-3-phosphate acyltransferase epsilon (AGPAT5)
4. Cytidine triphosphate + PA(a-13:0/i-13:0) => CDP-DG(a-13:0/i-13:0) + Pyrophosphate; catalyst: Phosphatidate cytidylyltransferase 2 (CDS2); EC 2.7.7.41
5. CDP-DG(a-13:0/i-13:0) + Glycerol 3-phosphate => Cytidine monophosphate + PGP(a-13:0/i-13:0); catalyst: CDP-diacylglycerol--glycerol-3-phosphate 3-phosphatidyltransferase, mitochondrial (PGS1); EC 2.7.8.5
6. PGP(a-13:0/i-13:0) + Water => PG(a-13:0/i-13:0) + Phosphate; catalyst: Phosphatidylglycerophosphatase and protein-tyrosine phosphatase 1 (PTPMT1)
7. PG(a-13:0/i-13:0) + CDP-DG(i-17:0/i-24:0) => Cytidine monophosphate + CL(a-13:0/i-13:0/i-17:0/i-24:0); catalyst: Cardiolipin synthase (CRLS1)

Linked pathways:
Glycolysis via Dihydroxyacetone phosphate

References:
PMID 16678169, PMID 21173190, PMID 22409430, PMID 18238778, PMID 16460752, PMID 24549054, PMID 7772607, PMID 14702039, PMID 17974005